Nucleotide Salvage Pathway in Johnsonella ignava ATCC 51276
Subsystem of EMBL GEMs Johnsonella ignava ATCC 51276, a genome-scale metabolic model of Johnsonella ignava ATCC 51276. It holds 51 reactions and 21 genes.
The model file names no subsystems; reactions are grouped by the subsystem or pathway that their identifiers have in BiGG, VMH, KEGG or MetaCyc, so a group may be only a fragment of its pathway.

- AMP + ATP ⇌ 2 ADP in the cytosol. Adenylate kinase (EC 2.7.4.3), encoded by WP_005539239.1.
- AMP + GTP ⇌ ADP + GDP in the cytosol. Adentylate kinase (GTP) (EC 2.7.4.4), encoded by WP_005539239.1.
- Adenosine + ATP → ADP + AMP + H+ in the cytosol. Adenosine kinase (EC 2.7.1.74), encoded by WP_005539239.1.
- 2 ATP + H+ → P1,P4-Bis(5'-adenosyl) tetraphosphate + Diphosphate in the cytosol. Ap4A synthetase (EC 2.7.7), encoded by WP_005539786.1.
- P1,P4-Bis(5'-adenosyl) tetraphosphate + H2O → 2 ADP + 2 H+ in the cytosol. Ap4A hydrolase (EC 3.6.1.41), no gene assigned.
- ATP + H+ + H2O → ITP + Ammonium in the cytosol. ATP amine hydrolysis (spontaneous) (EC 3.5.4.18), spontaneous (no gene).
- AMP + ITP ⇌ ADP + IDP in the cytosol. Adentylate kinase (ITP), encoded by WP_005539239.1.
- H2O + ITP → H+ + IDP + Phosphate in the cytosol. Nucleoside-triphosphatase (ITP) (EC 3.6.1.5), encoded by WP_005540187.1.
- H2O + ITP → H+ + IMP + Diphosphate in the cytosol. Nucleoside triphosphate pyrophosphorylase (itp) (EC 3.6.1.8), encoded by WP_005539050.1.
- Cytidine + H+ + H2O → Ammonium + Uridine in the cytosol. Cytidine deaminase (EC 3.5.4.5), encoded by WP_005541439.1.
- Phosphate + Uridine ⇌ Alpha-D-Ribose 1-phosphate + Uracil in the cytosol. Pyrimidine-nucleoside phosphorylase (uracil) (EC 2.4.2.3), encoded by WP_005539846.1.
- Adenosine + Phosphate ⇌ Adenine + Alpha-D-Ribose 1-phosphate in the cytosol. Purine-nucleoside phosphorylase (Adenosine) (EC 2.4.2.1), encoded by WP_005539966.1.
- Adenine + 5-Phospho-alpha-D-ribose 1-diphosphate → AMP + Diphosphate in the cytosol. Adenine phosphoribosyltransferase (EC 2.4.2.8), encoded by WP_005538990.1.
- Deoxyadenosine + Phosphate ⇌ 2-Deoxy-D-ribose 1-phosphate + Adenine in the cytosol. Purine-nucleoside phosphorylase (Deoxyadenosine) (EC 2.4.2.1), encoded by WP_005539966.1.
- Deoxyuridine + Phosphate ⇌ 2-Deoxy-D-ribose 1-phosphate + Uracil in the cytosol. Deoxyuridine phosphorylase (EC 2.4.2.4), encoded by WP_005539846.1 or WP_005539966.1.
- Phosphate + Thymidine ⇌ 2-Deoxy-D-ribose 1-phosphate + Thymine in the cytosol. Thymidine phosphorylase (EC 2.4.2.4), encoded by WP_005539846.1.
- 5-Phospho-alpha-D-ribose 1-diphosphate + Uracil → Diphosphate + UMP in the cytosol. Uracil phosphoribosyltransferase (EC 2.4.2.9), encoded by WP_005539735.1.
- ATP + UMP ⇌ ADP + UDP in the cytosol. UMP kinase (EC 2.7.4.4), encoded by WP_005539323.1 or WP_005539403.1.
- ATP + Uridine → ADP + H+ + UMP in the cytosol. Uridine kinase  ATPUridine (EC 2.7.1.48), encoded by WP_005541666.1.
- GTP + Uridine → GDP + H+ + UMP in the cytosol. Uridine kinase (GTP:Uridine) (EC 2.7.1.48), encoded by WP_005541666.1.
- Cytidine + GTP → CMP + GDP + H+ in the cytosol. Cytidine kinase (GTP) (EC 2.7.1.48), encoded by WP_005541666.1.
- ATP + CMP ⇌ ADP + CDP in the cytosol. Cytidylate kinase (CMP) (EC 2.7.4.25), encoded by WP_005539403.1.
- ATP + CDP ⇌ ADP + CTP in the cytosol. Nucleoside-diphosphate kinase (ATP:CDP) (EC 2.7.4.6), no gene assigned.
- CTP + H2O → CDP + H+ + Phosphate in the cytosol. Nucleoside-triphosphatase (CTP) (EC 3.6.1.5), encoded by WP_005540187.1.
- CDP + Reduced thioredoxin → DCDP + H2O + Oxidized thioredoxin in the cytosol. Ribonucleoside-diphosphate reductase (CDP) (EC 1.17.4.1), encoded by WP_005539116.1.
- ATP + DCMP ⇌ ADP + DCDP in the cytosol. Cytidylate kinase (dCMP) (EC 2.7.4.25), encoded by WP_005539403.1.
- CTP + Reduced thioredoxin → DCTP + H2O + Oxidized thioredoxin in the cytosol. Ribonucleoside triphosphate reductase  CTP (EC 1.17.4.2), encoded by WP_005541209.1.
- ATP + DAMP ⇌ ADP + DADP in the cytosol. Deoxyadenylate kinase (EC 2.7.4.3), encoded by WP_005539239.1 or WP_083816593.1.
- ATP + DGMP ⇌ ADP + DGDP in the cytosol. Deoxyguanylate kinase (dGMP:ATP) (EC 2.7.4.8), encoded by WP_005540093.1 or WP_005542281.1.
- ATP + DGDP ⇌ ADP + DGTP in the cytosol. Nucleoside-diphosphate kinase (ATP:dGDP) (EC 2.7.4.6), no gene assigned.
- DGTP + H2O → Deoxyguanosine + Inorganic triphosphate in the cytosol. Nucleoside triphosphate tripolyhydrolase (EC 3.1.5.1), encoded by WP_005541672.1.
- ATP + DTMP ⇌ ADP + DTDP in the cytosol. DTMP kinase (EC 2.7.4.9), no gene assigned.
- ATP + DTDP ⇌ ADP + DTTP in the cytosol. Nucleoside-diphosphate kinase (ATP:dTDP) (EC 2.7.4.6), no gene assigned.
- GTP + H+ + H2O → Ammonium + XTP in the cytosol. GTP amine hydrolysis (spontaneous), spontaneous (no gene).
- H2O + XTP → H+ + Diphosphate + Xanthosine 5'-phosphate in the cytosol. Nucleoside triphosphate pyrophosphorylase (xtp) (EC 3.6.1.66), encoded by WP_005539050.1.
- Guanine + 5-Phospho-alpha-D-ribose 1-diphosphate → GMP + Diphosphate in the cytosol. Guanine phosphoribosyltransferase (EC 2.4.2.8), encoded by WP_005538990.1 or WP_005539535.1.
- ATP + GMP ⇌ ADP + GDP in the cytosol. Guanylate kinase (GMP:ATP) (EC 2.7.4.8), encoded by WP_005540093.1 or WP_005542281.1.
- Hypoxanthine + 5-Phospho-alpha-D-ribose 1-diphosphate → IMP + Diphosphate in the cytosol. Hypoxanthine phosphoribosyltransferase (Hypoxanthine) (EC 2.4.2.8), encoded by WP_005539535.1.
- ATP + UDP ⇌ ADP + UTP in the cytosol. Nucleoside-diphosphate kinase (ATP:UDP) (EC 2.7.4.6), no gene assigned.
- Reduced thioredoxin + UTP → DUTP + H2O + Oxidized thioredoxin in the cytosol. Ribonucleoside triphosphate reductase  UTP (EC 1.17.4.2), encoded by WP_005541209.1.
- DUTP + H2O → DUMP + H+ + Diphosphate in the cytosol. DUTP diphosphatase (EC 3.6.1.23), encoded by WP_005539681.1.
- ATP + DUMP ⇌ ADP + DUDP in the cytosol. Uridylate kinase (dUMP) (EC 2.7.4.9), encoded by WP_005539323.1 or WP_005539403.1.
- ATP + H+ + Nicotinate D-ribonucleotide ⇌ Deamino-NAD+ + Diphosphate in the cytosol. Nicotinate-nucleotide adenylyltransferase (EC 2.7.7.18), encoded by WP_005539145.1.
- DCMP + H2O → Deoxycytidine + Phosphate in the cytosol. 5'-nucleotidase (dCMP) (EC 3.1.3.89), no gene assigned.
- Deoxycytidine + H+ + H2O → Deoxyuridine + Ammonium in the cytosol. Deoxycytidine deaminase (EC 3.5.4.5), encoded by WP_005541439.1.
- GTP + H2O → GDP + H+ + Phosphate in the cytosol. Nucleoside-triphosphatase (GTP) (EC 3.6.5.6), encoded by WP_005540187.1.
- ADP + Reduced thioredoxin → DADP + H2O + Oxidized thioredoxin in the cytosol. Ribonucleoside-diphosphate reductase (ADP) (EC 1.17.4.1), encoded by WP_005539116.1.
- GDP + Reduced thioredoxin → DGDP + H2O + Oxidized thioredoxin in the cytosol. Ribonucleoside-diphosphate reductase (GDP) (EC 1.17.4.1), encoded by WP_005539116.1.
- Reduced thioredoxin + UDP → DUDP + H2O + Oxidized thioredoxin in the cytosol. Ribonucleoside-diphosphate reductase (UDP) (EC 1.17.4.1), encoded by WP_005539116.1.
- ATP + Reduced thioredoxin → DATP + H2O + Oxidized thioredoxin in the cytosol. Ribonucleoside triphosphate reductase  ATP (EC 1.17.4.2), encoded by WP_005541209.1.
- GTP + Reduced thioredoxin → DGTP + H2O + Oxidized thioredoxin in the cytosol. Ribonucleoside triphosphate reductase  GTP (EC 1.17.4.2), encoded by WP_005541209.1.

Genes: WP_005539239.1, WP_005538990.1, WP_005539786.1, WP_005541439.1, WP_005541666.1, WP_005539403.1, WP_083816593.1, WP_005540093.1, WP_005542281.1, WP_005539846.1, WP_005539966.1, WP_005539681.1, WP_005539535.1, WP_005539145.1, WP_005540187.1, WP_005539050.1, WP_005541672.1, WP_005539116.1, WP_005541209.1, WP_005539323.1, WP_005539735.1